# 2-Oxocarboxylic acid metabolism - Neisseria weixii
KEGG pathway nwx01210
Organism: Neisseria weixii (Prokaryotes > Bacteria > Betaproteobacteria > Neisseria)
Projected from a reference pathway through KEGG orthologs, so not all of it need apply to this organism.
Class: Pathway map

2-Oxocarboxylic acids, also called 2-oxo acids and alpha-keto acids, are the most elementary set of metabolites that includes pyruvate (2-oxopropanoate), 2-oxobutanoate, oxaloacetate (2-oxosuccinate) and 2-oxoglutarate. This diagram illustrates the architecture of chain extension and modification reaction modules for 2-oxocarboxylic acids. The chain extension module RM001 is a tricarboxylic pathway where acetyl-CoA derived carbon is used to extend the chain length by one. The chain modification modules RM002 (including RM032) and RM033, together with a reductive amination step (RC00006 or RC00036), generate basic and branched-chain amino acids, respectively. The modification module RM030 is used in the biosynthesis of glucosinolates, a class of plant secondary metabolites, for conversion to oxime followed by addition of thio-glucose moiety. Furthermore, the chain extension from 2-oxoadipate to 2-oxosuberate is followed by coenzyme B biosynthesis in methonogenic archaea.

## Valine/isoleucine biosynthesis, pyruvate => valine / 2-oxobutanoate => isoleucine (module M00019, complete in this genome)
1) Pyruvate => (S)-2-Acetolactate. (S)-2-Acetolactate + CO2 <=> 2 Pyruvate (R00226, EC 2.2.1.6). Catalysed by acetolactate synthase I/II/III large subunit: ilvB (CGZ65_02550); acetolactate synthase I/III small subunit: CGZ65_02555.
2) (S)-2-Acetolactate <=> 3-Hydroxy-3-methyl-2-oxobutanoic acid (R05071, EC 1.1.1.86). Catalysed by ketol-acid reductoisomerase: CGZ65_02565.
3) 3-Hydroxy-3-methyl-2-oxobutanoic acid => (R)-2,3-Dihydroxy-3-methylbutanoate. (R)-2,3-Dihydroxy-3-methylbutanoate + NADP+ <=> 3-Hydroxy-3-methyl-2-oxobutanoic acid + NADPH + H+ (R04440, EC 1.1.1.86). Catalysed by ketol-acid reductoisomerase: CGZ65_02565.
Alternative to steps 2-3: (S)-2-Acetolactate => (R)-2,3-Dihydroxy-3-methylbutanoate. (R)-2,3-Dihydroxy-3-methylbutanoate + NADP+ <=> (S)-2-Acetolactate + NADPH + H+ (R04439, EC 1.1.1.86). Catalysed by ketol-acid reductoisomerase: CGZ65_02565.
4) (R)-2,3-Dihydroxy-3-methylbutanoate => 3-Methyl-2-oxobutanoic acid. (R)-2,3-Dihydroxy-3-methylbutanoate <=> 3-Methyl-2-oxobutanoic acid + H2O (R04441, EC 4.2.1.9). Catalysed by dihydroxy-acid dehydratase: CGZ65_07545.
5) 3-Methyl-2-oxobutanoic acid <=> L-Valine. L-Valine + 2-Oxoglutarate <=> 3-Methyl-2-oxobutanoic acid + L-Glutamate (R01214, EC 2.6.1.42). Catalysed by branched-chain amino acid aminotransferase: CGZ65_11445.
6) New starting compound: 2-Oxobutanoate => (S)-2-Aceto-2-hydroxybutanoate. Pyruvate + 2-Oxobutanoate <=> (S)-2-Aceto-2-hydroxybutanoate + CO2 (R08648, EC 2.2.1.6). Catalysed by acetolactate synthase I/II/III large subunit: ilvB; acetolactate synthase I/III small subunit: CGZ65_02555.
7) (S)-2-Aceto-2-hydroxybutanoate <=> (R)-3-Hydroxy-3-methyl-2-oxopentanoate (R05069, EC 1.1.1.86). Catalysed by ketol-acid reductoisomerase: CGZ65_02565.
8) (R)-3-Hydroxy-3-methyl-2-oxopentanoate => (R)-2,3-Dihydroxy-3-methylpentanoate. (R)-2,3-Dihydroxy-3-methylpentanoate + NADP+ <=> (R)-3-Hydroxy-3-methyl-2-oxopentanoate + NADPH + H+ (R05068, EC 1.1.1.86). Catalysed by ketol-acid reductoisomerase: CGZ65_02565.
9) (R)-2,3-Dihydroxy-3-methylpentanoate => (S)-3-Methyl-2-oxopentanoic acid. (R)-2,3-Dihydroxy-3-methylpentanoate <=> (S)-3-Methyl-2-oxopentanoic acid + H2O (R05070, EC 4.2.1.9). Catalysed by dihydroxy-acid dehydratase: CGZ65_07545.
10) (S)-3-Methyl-2-oxopentanoic acid <=> L-Isoleucine. L-Isoleucine + 2-Oxoglutarate <=> (S)-3-Methyl-2-oxopentanoic acid + L-Glutamate (R02199, EC 2.6.1.42). Catalysed by branched-chain amino acid aminotransferase: CGZ65_11445.

## Leucine biosynthesis, 2-oxoisovalerate => 2-oxoisocaproate (module M00432, complete in this genome)
1) 3-Methyl-2-oxobutanoic acid + Acetyl-CoA => alpha-Isopropylmalate. alpha-Isopropylmalate + CoA <=> Acetyl-CoA + 3-Methyl-2-oxobutanoic acid + H2O (R01213, EC 2.3.3.13). Catalysed by 2-isopropylmalate synthase: CGZ65_06495.
2) alpha-Isopropylmalate => (2R,3S)-3-Isopropylmalate. alpha-Isopropylmalate <=> 2-Isopropylmaleate + H2O (R03968, EC 4.2.1.33). Catalysed by 3-isopropylmalate/(R)-2-methylmalate dehydratase large subunit: leuC (CGZ65_04465); 3-isopropylmalate/(R)-2-methylmalate dehydratase small subunit: leuD (CGZ65_04450). Then: (2R,3S)-3-Isopropylmalate <=> 2-Isopropylmaleate + H2O (R04001, EC 4.2.1.33). Catalysed by 3-isopropylmalate/(R)-2-methylmalate dehydratase large subunit: leuC; 3-isopropylmalate/(R)-2-methylmalate dehydratase small subunit: leuD.
3) (2R,3S)-3-Isopropylmalate => 4-Methyl-2-oxopentanoate. (2R,3S)-3-Isopropylmalate + NAD+ <=> (2S)-2-Isopropyl-3-oxosuccinate + NADH + H+ (R04426, EC 1.1.1.85). Catalysed by 3-isopropylmalate dehydrogenase: leuB (CGZ65_04430). Then: 4-Methyl-2-oxopentanoate + CO2 <=> (2S)-2-Isopropyl-3-oxosuccinate (R01652). Non-enzymatic.

## Ornithine biosynthesis, glutamate => ornithine (module M00028, partly present)
1) L-Glutamate => N-Acetyl-L-glutamate. Acetyl-CoA + L-Glutamate <=> CoA + N-Acetyl-L-glutamate (R00259, EC 2.3.1.1). Catalysed by glutamate N-acetyltransferase / amino-acid N-acetyltransferase: CGZ65_00600.
2) N-Acetyl-L-glutamate => N-Acetyl-L-glutamate 5-phosphate. ATP + N-Acetyl-L-glutamate <=> ADP + N-Acetyl-L-glutamate 5-phosphate (R02649, EC 2.7.2.8). Catalysed by acetylglutamate kinase: argB (CGZ65_06895).
3) N-Acetyl-L-glutamate 5-phosphate => N-Acetyl-L-glutamate 5-semialdehyde. N-Acetyl-L-glutamate 5-semialdehyde + Orthophosphate + NADP+ <=> N-Acetyl-L-glutamate 5-phosphate + NADPH + H+ (R03443, EC 1.2.1.38). Catalysed by N-acetyl-gamma-glutamyl-phosphate reductase: CGZ65_10960.
4) N-Acetyl-L-glutamate 5-semialdehyde => N-Acetylornithine. Reaction R02283. No gene is listed for this step.
5) N-Acetylornithine => L-Ornithine. N-Acetylornithine + L-Glutamate <=> L-Ornithine + N-Acetyl-L-glutamate (R02282, EC 2.3.1.35). Catalysed by glutamate N-acetyltransferase / amino-acid N-acetyltransferase: CGZ65_00600.

## Citrate cycle, first carbon oxidation, oxaloacetate => 2-oxoglutarate (module M00010, partly present)
1) Oxaloacetate + Acetyl-CoA => Citrate. Citrate + CoA <=> Acetyl-CoA + H2O + Oxaloacetate (R00351, EC 2.3.3.5). Catalysed by 2-methylcitrate synthase: CGZ65_10205.
2) Citrate => Isocitrate. Reaction R01325 then R01900 or R01324. No gene is listed for this step.
3) Isocitrate => 2-Oxoglutarate. Isocitrate + NADP+ <=> Oxalosuccinate + NADPH + H+ (R01899, EC 1.1.1.42). Catalysed by isocitrate dehydrogenase: CGZ65_07380. Then: Oxalosuccinate <=> 2-Oxoglutarate + CO2 (R00268, EC 1.1.1.42). Catalysed by isocitrate dehydrogenase: CGZ65_07380. Alternatively: Isocitrate + NADP+ <=> 2-Oxoglutarate + CO2 + NADPH + H+ (R00267, EC 1.1.1.42). Catalysed by isocitrate dehydrogenase: CGZ65_07380.

## Ectoine biosynthesis, aspartate => ectoine (module M00033, partly present)
1) L-Aspartate => 4-Phospho-L-aspartate. ATP + L-Aspartate <=> ADP + 4-Phospho-L-aspartate (R00480, EC 2.7.2.4). Catalysed by aspartate kinase: CGZ65_03005.
2) 4-Phospho-L-aspartate => L-Aspartate 4-semialdehyde. L-Aspartate 4-semialdehyde + Orthophosphate + NADP+ <=> 4-Phospho-L-aspartate + NADPH + H+ (R02291, EC 1.2.1.11). Catalysed by aspartate-semialdehyde dehydrogenase: asd (CGZ65_12175).
3) L-Aspartate 4-semialdehyde => L-2,4-Diaminobutanoate. L-Glutamate + L-Aspartate 4-semialdehyde <=> 2-Oxoglutarate + L-2,4-Diaminobutanoate (R06977, EC 2.6.1.76). Catalysed by diaminobutyrate-2-oxoglutarate transaminase: CGZ65_08290.
4) L-2,4-Diaminobutanoate => N(gamma)-Acetyldiaminobutyrate. Reaction R06978. No gene is listed for this step.
5) N(gamma)-Acetyldiaminobutyrate => Ectoine. Reaction R06979. No gene is listed for this step.

## Isoleucine biosynthesis, pyruvate => 2-oxobutanoate (module M00535, partly present)
1) Pyruvate => (R)-2-Methylmalate. Reaction R07399. No gene is listed for this step.
2) (R)-2-Methylmalate => 2-Methylmaleate. (R)-2-Methylmalate <=> 2-Methylmaleate + H2O (R03896, EC 4.2.1.35). Catalysed by 3-isopropylmalate/(R)-2-methylmalate dehydratase large subunit: leuC; 3-isopropylmalate/(R)-2-methylmalate dehydratase small subunit: leuD.
3) 2-Methylmaleate => D-erythro-3-Methylmalate. 2-Methylmaleate + H2O <=> D-erythro-3-Methylmalate (R03898, EC 4.2.1.35). Catalysed by 3-isopropylmalate/(R)-2-methylmalate dehydratase large subunit: leuC; 3-isopropylmalate/(R)-2-methylmalate dehydratase small subunit: leuD.
4) D-erythro-3-Methylmalate => 2-Oxobutanoate. 2-Oxobutanoate + CO2 + NADH + H+ <=> D-erythro-3-Methylmalate + NAD+ (R00994, EC 1.1.1.85). Catalysed by 3-isopropylmalate dehydrogenase: leuB.

## Further reactions
2-Oxoglutarate <=> L-Glutamate. L-Alanine + 2-Oxoglutarate <=> Pyruvate + L-Glutamate (R00258, EC 2.6.1.2). Catalysed by alanine-synthesizing transaminase: CGZ65_06060.
Links 2-Oxoglutarate + L-Phenylalanine and L-Glutamate + Phenylpyruvate. L-Phenylalanine + 2-Oxoglutarate <=> Phenylpyruvate + L-Glutamate (R00694, EC 2.6.1.1). Catalysed by aspartate aminotransferase: CGZ65_09415.
Links 2-Oxoglutarate + L-Tyrosine and L-Glutamate + 3-(4-Hydroxyphenyl)pyruvate. L-Tyrosine + 2-Oxoglutarate <=> 3-(4-Hydroxyphenyl)pyruvate + L-Glutamate (R00734, EC 2.6.1.1). Catalysed by aspartate aminotransferase: CGZ65_09415.
2-Oxoglutarate => Succinyl-CoA. 2-Oxoglutarate + CoA + NAD+ <=> Succinyl-CoA + CO2 + NADH + H+ (R08549, EC 1.2.1.105). Catalysed by dihydrolipoyl dehydrogenase: CGZ65_06405, lpdA (CGZ65_08890); 2-oxoglutarate dehydrogenase E2 component (dihydrolipoamide succinyltransferase): CGZ65_08900.
2-Oxoadipate => Glutaryl-CoA. 2-Oxoadipate + CoA + NAD+ <=> Glutaryl-CoA + CO2 + NADH + H+ (R01933, EC 1.2.1.-). Catalysed by dihydrolipoyl dehydrogenase: CGZ65_06405, lpdA; 2-oxoglutarate dehydrogenase E2 component (dihydrolipoamide succinyltransferase): CGZ65_08900.
Pyruvate => Acetyl-CoA. Pyruvate + CoA + NAD+ <=> Acetyl-CoA + CO2 + NADH + H+ (R00209, EC 1.2.1.104). Catalysed by pyruvate dehydrogenase E1 component: aceE (CGZ65_06530); dihydrolipoyl dehydrogenase: CGZ65_06405, lpdA; pyruvate dehydrogenase E2 component (dihydrolipoyllysine-residue acetyltransferase): aceF (CGZ65_06525).
3-Methyl-2-oxobutanoic acid => 2-Methylpropanoyl-CoA. 3-Methyl-2-oxobutanoic acid + CoA + NAD+ <=> 2-Methylpropanoyl-CoA + CO2 + NADH + H+ (R01210, EC 1.2.1.25). Catalysed by dihydrolipoyl dehydrogenase: CGZ65_06405, lpdA.
2-Oxobutanoate <=> (S)-2-Aminobutanoate. (S)-2-Aminobutanoate + 2-Oxoglutarate <=> 2-Oxobutanoate + L-Glutamate (R10991, EC 2.6.1.42). Catalysed by branched-chain amino acid aminotransferase: CGZ65_11445.
(S)-3-Methyl-2-oxopentanoic acid => (S)-2-Methylbutanoyl-CoA. (S)-3-Methyl-2-oxopentanoic acid + CoA + NAD+ <=> (S)-2-Methylbutanoyl-CoA + CO2 + NADH + H+ (R03171, EC 1.2.1.25). Catalysed by dihydrolipoyl dehydrogenase: CGZ65_06405, lpdA.
Oxaloacetate <=> L-Aspartate. L-Aspartate + 2-Oxoglutarate <=> Oxaloacetate + L-Glutamate (R00355, EC 2.6.1.1). Catalysed by aspartate aminotransferase: CGZ65_09415.
alpha-Isopropylmalate => (2R,3S)-3-Isopropylmalate. (2R,3S)-3-Isopropylmalate <=> alpha-Isopropylmalate (R10170, EC 4.2.1.33). Catalysed by 3-isopropylmalate/(R)-2-methylmalate dehydratase large subunit: leuC; 3-isopropylmalate/(R)-2-methylmalate dehydratase small subunit: leuD.
(2R,3S)-3-Isopropylmalate => 4-Methyl-2-oxopentanoate. (2R,3S)-3-Isopropylmalate + NAD+ <=> 4-Methyl-2-oxopentanoate + CO2 + NADH + H+ (R10052, EC 1.1.1.85). Catalysed by 3-isopropylmalate dehydrogenase: leuB.
4-Methyl-2-oxopentanoate <=> L-Leucine. L-Leucine + 2-Oxoglutarate <=> 4-Methyl-2-oxopentanoate + L-Glutamate (R01090, EC 2.6.1.42). Catalysed by branched-chain amino acid aminotransferase: CGZ65_11445.
4-Methyl-2-oxopentanoate => 3-Methylbutanoyl-CoA. 4-Methyl-2-oxopentanoate + CoA + NAD+ <=> 3-Methylbutanoyl-CoA + CO2 + NADH + H+ (R01651, EC 1.2.1.25). Catalysed by dihydrolipoyl dehydrogenase: CGZ65_06405, lpdA.
2-(2'-Methylthio)ethylmalic acid <=> 3-(2'-Methylthio)ethylmalic acid (R08620, EC 4.2.1.170). Catalysed by 3-isopropylmalate/(R)-2-methylmalate dehydratase large subunit: leuC.
Links 2-Oxo-5-methylthiopentanoic acid and Homomethionine. 2-Oxo-5-methylthiopentanoic acid + L-Amino acid <=> Homomethionine + 2-Oxo acid (R08622, EC 2.6.1.-). Catalysed by branched-chain amino acid aminotransferase: CGZ65_11445.
2-(3'-Methylthio)propylmalic acid <=> 3-(3'-Methylthio)propylmalic acid (R08624, EC 4.2.1.170). Catalysed by 3-isopropylmalate/(R)-2-methylmalate dehydratase large subunit: leuC.
Links 2-Oxo-6-methylthiohexanoic acid and Dihomomethionine. 2-Oxo-6-methylthiohexanoic acid + L-Amino acid <=> Dihomomethionine + 2-Oxo acid (R08626, EC 2.6.1.-). Catalysed by branched-chain amino acid aminotransferase: CGZ65_11445.
2-(4'-Methylthio)butylmalic acid <=> 3-(4'-Methylthio)butylmalic acid (R08628, EC 4.2.1.170). Catalysed by 3-isopropylmalate/(R)-2-methylmalate dehydratase large subunit: leuC.
2-(5'-Methylthio)pentylmalic acid <=> 3-(5'-Methylthio)pentylmalic acid (R08634, EC 4.2.1.170). Catalysed by 3-isopropylmalate/(R)-2-methylmalate dehydratase large subunit: leuC.
2-(6'-Methylthio)hexylmalic acid <=> 3-(6'-Methylthio)hexylmalic acid (R08641, EC 4.2.1.170). Catalysed by 3-isopropylmalate/(R)-2-methylmalate dehydratase large subunit: leuC.
2-(7'-Methylthio)heptylmalic acid <=> 3-(7'-Methylthio)heptylmalic acid (R08645, EC 4.2.1.170). Catalysed by 3-isopropylmalate/(R)-2-methylmalate dehydratase large subunit: leuC.

## Modules complete in this genome
Valine/isoleucine biosynthesis, pyruvate => valine / 2-oxobutanoate => isoleucine (M00019)
Leucine biosynthesis, 2-oxoisovalerate => 2-oxoisocaproate (M00432)
Pyruvate oxidation, pyruvate => acetyl-CoA (M00307)
